De Novo Triacylglycerol Biosynthesis TG(10:0/i-13:0/17:0) (SMP0032096, PW032995)

Organism: Homo sapiens
Category: Metabolic

Summary
A triglyceride (TG, triacylglycerol, TAG, or triacylglyceride) is an ester derived from glycerol and three fatty acids. Triglycerides are the main constituents of body fat in humans and other animals, as well as vegetable fat. They are also present in the blood to enable the bidirectional transference of adipose fat and blood glucose from the liver, and are a major component of human skin oils. (Wikipedia) De novo biosynthesis of triglycerides is also known as the phosphatidic acid pathway, and it is mainly associated with the liver and adipose tissue. All membrane-localized enzymes are coloured dark green in the image. First, dihydroxyacetone phosphate (or glycerone phosphate) from glycolysis is used by the cytosolic enzyme glycerol-3-phosphate dehydrogenase [NAD(+)] to synthesize sn-glycerol 3-phosphate. Second, the mitochondrial outer membrane enzyme glycerol-3-phosphate acyltransferase esterifies an acyl-group to the sn-1 position of sn-glycerol 3-phosphate to form 1-acyl-sn-glycerol 3-phosphate (lysophosphatidic acid or LPA). The next three steps are localized to the endoplasmic reticulum membrane. The enzyme 1-acyl-sn-glycerol-3-phosphate acyltransferase converts LPA into phosphatidic acid (1,2-diacyl-sn-glycerol 3-phosphate) by esterifying an acyl-group to the sn-2 position of the glycerol backbone. Next, magnesium-dependent phosphatidate phosphatase catalyzes the conversion of phosphatidic acid into diacylglycerol. Last, the enzyme diacylglycerol O-acyltransferase synthesizes triacylglycerol from diacylglycerol and a fatty acyl-CoA.

Reactions
1. NADH + Dihydroxyacetone phosphate + Hydrogen Ion => NAD + Glycerol 3-phosphate; catalysed by Glycerol-3-phosphate dehydrogenase [NAD(+)], cytoplasmic (GPD1)
2. Decanoyl-CoA + Glycerol 3-phosphate => Coenzyme A + LPA(10:0/0:0); catalysed by Glycerol-3-phosphate acyltransferase 1, mitochondrial (GPAM)
3. LPA(10:0/0:0) + Isotridecanoyl-CoA => Coenzyme A + PA(10:0/i-13:0); catalysed by 1-acyl-sn-glycerol-3-phosphate acyltransferase alpha (AGPAT1)
4. Water + PA(10:0/i-13:0) => DG(10:0/i-13:0/0:0) + Phosphate; catalysed by Phosphatidate phosphatase LPIN1 (LPIN1)
5. DG(10:0/i-13:0/0:0) + Heptadecanoyl-CoA => Coenzyme A + TG(10:0/i-13:0/17:0); catalysed by Diacylglycerol O-acyltransferase 1 (DGAT1)

Linked pathways
Glycolysis via Dihydroxyacetone phosphate

Proteins
Glycerol-3-phosphate acyltransferase 1, mitochondrial (GPAM, Q9HCL2); Glycerol-3-phosphate dehydrogenase [NAD(+)], cytoplasmic (GPD1, P21695); 1-acyl-sn-glycerol-3-phosphate acyltransferase alpha (AGPAT1, Q99943); Diacylglycerol O-acyltransferase 1 (DGAT1, O75907); Phosphatidate phosphatase LPIN1 (LPIN1, Q14693)

Metabolites
Coenzyme A; DG(10:0/i-13:0/0:0); Decanoyl-CoA; Dihydroxyacetone phosphate; Glycerol 3-phosphate; Heptadecanoyl-CoA; Hydrogen Ion; Isotridecanoyl-CoA; LPA(10:0/0:0); NAD; NADH; PA(10:0/i-13:0); Phosphate; TG(10:0/i-13:0/17:0); Water

References
PMID 18238778, PMID 21873652, PMID 16214399, PMID 8944226, PMID 24549054, PMID 7772607, PMID 14702039, PMID 17974005